Acarbose and validamycin biosynthesis - Leptospira interrogans serovar Lai IPAV
KEGG pathway lie00525
Organism: Leptospira interrogans serovar Lai IPAV (Prokaryotes > Bacteria > Spirochaetota > Leptospira)
The steps and any description are KEGG's general ones. This genome's genes are matched to them by orthology.
Class: Metabolism > Biosynthesis of other secondary metabolites

Reactions
  D-Glucose 1-phosphate => dTDP-glucose. dTTP + D-Glucose 1-phosphate <=> Diphosphate + dTDP-glucose (R02328, EC 2.7.7.24). Catalysed by glucose-1-phosphate thymidylyltransferase: rfbA (LIF_A1347), LIF_A3044.
  dTDP-glucose => dTDP-4-oxo-6-deoxy-D-glucose. dTDP-glucose <=> dTDP-4-oxo-6-deoxy-D-glucose + H2O (R06513, EC 4.2.1.46). Catalysed by dTDP-glucose 4,6-dehydratase: rfbB (LIF_A1346).
